One subsystem of iTO977 (Fxe/biomodels), a genome-scale metabolic model of Saccharomyces cerevisiae S288C: 3 reactions and 7 genes.

1. 4-aminobenzoate synthase
   4-amino-4-deoxychorismate_C10H11NO5 -> pyruvate_C3H4O3 + 4-aminobenzoate_C7H7NO2  (cytoplasm)
   Genes: ABZ2

2. 5-formethyltetrahydrofolate cyclo-ligase
   5-Formyltetrahydrofolate_C20H23N7O7 + ATP_C10H16N5O13P3 -> phosphate_H3O4P + 5,10-methenyltetrahydrofolate_C20H21N7O6 + ADP_C10H15N5O10P2  (cytoplasm)
   Genes: FAU1

3. tetrahydrofolate aminomethyltransferase, mitochondrial
   5-Formyltetrahydrofolate_C20H23N7O7 -> 5,10-methenyltetrahydrofolate_C20H21N7O6  (mitochondrion)
   Genes: (((GCV3 and PDB1) and GCV1) and PDA1) and GCV2

Genes: ABZ2, FAU1, GCV3, PDB1, GCV1, PDA1, GCV2

Subsystem: Folate Metabolism